wMC1 (hongzhonglu/digital_cell_course): Ubiquinone and other terpenoid-quinone biosynthesis
Organism: Saccharomyces cerevisiae S288C
13 reactions and 11 genes.
The model file names no subsystems; reactions are grouped by the subsystem or pathway that their identifiers have in BiGG, VMH, KEGG or MetaCyc, so a group may be only a fragment of its pathway.

- 2-hexaprenyl-6-methoxyphenol [mitochondrion] + oxygen [mitochondrion] + 2.81436e-07 prot_O13525 [cytoplasm] + 2.81436e-07 prot_P27697 [cytoplasm] + 2.81436e-07 prot_P53318 [cytoplasm] + 2.81436e-07 prot_Q05779 [cytoplasm] + 2.81436e-07 prot_P49017 [cytoplasm] + 2.81436e-07 prot_P27680 [cytoplasm] + 2.81436e-07 prot_P41735 [cytoplasm] => 2-hexaprenyl-6-methoxy-1,4-benzoquinone [mitochondrion] + H2O [mitochondrion]. 2-hexaprenyl-6-methoxyphenol monooxygenase (No1), encoded by COQ4 and COQ8 and COQ6 and COQ9 and COQ5 and COQ3 and CAT5.
- 2-hexaprenyl-6-methoxy-1,4-benzoquinone [mitochondrion] + S-adenosyl-L-methionine [mitochondrion] + 3.96825e-05 prot_O13525 [cytoplasm] + 3.96825e-05 prot_P27697 [cytoplasm] + 3.96825e-05 prot_P53318 [cytoplasm] + 3.96825e-05 prot_Q05779 [cytoplasm] + 3.96825e-05 prot_P49017 [cytoplasm] + 3.96825e-05 prot_P27680 [cytoplasm] + 3.96825e-05 prot_P41735 [cytoplasm] => 2-hexaprenyl-6-methoxy-3-methyl-1,4-benzoquinone [mitochondrion] + H+ [mitochondrion] + S-adenosyl-L-homocysteine [mitochondrion]. 2-hexaprenyl-6-methoxy-1,4-benzoquinone methyltransferase (No1), encoded by COQ4 and COQ8 and COQ6 and COQ9 and COQ5 and COQ3 and CAT5.
- 2-hexaprenyl-6-methoxy-3-methyl-1,4-benzoquinone [mitochondrion] + H+ [mitochondrion] + NADH [mitochondrion] + oxygen [mitochondrion] + 0.000204248 prot_O13525 [cytoplasm] + 0.000204248 prot_P27697 [cytoplasm] + 0.000204248 prot_P53318 [cytoplasm] + 0.000204248 prot_Q05779 [cytoplasm] + 0.000204248 prot_P49017 [cytoplasm] + 0.000204248 prot_P27680 [cytoplasm] + 0.000204248 prot_P41735 [cytoplasm] => 2-hexaprenyl-5-hydroxy-6-methoxy-3-methyl-1,4-benzoquinone [mitochondrion] + H2O [mitochondrion] + NAD [mitochondrion]. quinone oxidoreductase (No1), encoded by COQ4 and COQ8 and COQ6 and COQ9 and COQ5 and COQ3 and CAT5.
- 2-hexaprenyl-5-hydroxy-6-methoxy-3-methyl-1,4-benzoquinone [mitochondrion] + H+ [mitochondrion] + S-adenosyl-L-methionine [mitochondrion] + 3.96825e-05 prot_O13525 [cytoplasm] + 3.96825e-05 prot_P27697 [cytoplasm] + 3.96825e-05 prot_P53318 [cytoplasm] + 3.96825e-05 prot_Q05779 [cytoplasm] + 3.96825e-05 prot_P49017 [cytoplasm] + 3.96825e-05 prot_P27680 [cytoplasm] + 3.96825e-05 prot_P41735 [cytoplasm] => S-adenosyl-L-homocysteine [mitochondrion] + ubiquinol-6 [mitochondrion]. hexaprenyldihydroxybenzoate methyltransferase (No1), encoded by COQ4 and COQ8 and COQ6 and COQ9 and COQ5 and COQ3 and CAT5.
- 4-hydroxybenzoate [mitochondrion] + hexaprenyl diphosphate [mitochondrion] + 0.0366188 prot_P32378 [cytoplasm] => 3-hexaprenyl-4-hydroxybenzoic acid [mitochondrion] + diphosphate [mitochondrion]. hydroxybenzoate octaprenyltransferase (No1), encoded by COQ2.
- 3-hexaprenyl-4,5-dihydroxybenzoic acid [mitochondrion] + S-adenosyl-L-methionine [mitochondrion] + 3.96825e-05 prot_O13525 [cytoplasm] + 3.96825e-05 prot_P27697 [cytoplasm] + 3.96825e-05 prot_P53318 [cytoplasm] + 3.96825e-05 prot_Q05779 [cytoplasm] + 3.96825e-05 prot_P49017 [cytoplasm] + 3.96825e-05 prot_P27680 [cytoplasm] + 3.96825e-05 prot_P41735 [cytoplasm] => 3-hexaprenyl-4-hydroxy-5-methoxybenzoic acid [mitochondrion] + H+ [mitochondrion] + S-adenosyl-L-homocysteine [mitochondrion]. S-adenosyl-L-methionine:3-hexaprenyl-4,5-dihydroxylate O-methyltransferase (No1), encoded by COQ4 and COQ8 and COQ6 and COQ9 and COQ5 and COQ3 and CAT5.
- 2-oxoadipic acid + L-glutamate => pmet_r_0018 in the cytoplasm. 2-aminoadipate transaminase (arm), encoded by YER152C or ARO8 or BNA3.
- 2-oxoglutarate + L-phenylalanine + 2.31481e-07 prot_P53090 => keto-phenylpyruvate + L-glutamate in the cytoplasm. phenylalanine transaminase (No1), encoded by ARO8.
- keto-phenylpyruvate + L-glutamate + 2.31481e-07 prot_P53090 => 2-oxoglutarate + L-phenylalanine in the cytoplasm. phenylalanine transaminase (reversible) (No1), encoded by ARO8.
- 2-oxoglutarate + L-tryptophan + 7.93651e-07 prot_P53090 => indole-3-pyruvate + L-glutamate in the cytoplasm. tryptophan transaminase (No1), encoded by ARO8.
- 3-(4-hydroxyphenyl)pyruvate + L-glutamate + 2.31481e-07 prot_P53090 => 2-oxoglutarate + L-tyrosine in the cytoplasm. tyrosine transaminase (No1), encoded by ARO8.
- 2-oxoglutarate + L-2-aminoadipate => pmet_r_0018_REV in the cytoplasm. 2-aminoadipate transaminase (reversible) (arm), encoded by YER152C or ARO8 or BNA3.
- 2-oxoglutarate + L-tyrosine + 5.55556e-07 prot_P53090 => 3-(4-hydroxyphenyl)pyruvate + L-glutamate in the cytoplasm. tyrosine transaminase (reversible) (No1), encoded by ARO8.